Cardiolipin Biosynthesis CL(14:0/16:1(9Z)/16:0/22:5(7Z,10Z,13Z,16Z,19Z)) (SMP0200133)

Organism: Homo sapiens
Category: Metabolite Pathway / Metabolic

Description
Cardiolipin (CL) is an important component of the inner mitochondrial membrane where it constitutes about 20% of the total lipid composition. It is essential for the optimal function of numerous enzymes that are involved in mitochondrial energy metabolism (Wikipedia). Cardiolipin biosynthesis occurs mainly in the mitochondria, but there also exists an alternative synthesis route for CDP-diacylglycerol that takes place in the endoplasmic reticulum. This second route may supplement this pathway. All membrane-localized enzymes are coloured dark green in the image. First, dihydroxyacetone phosphate (or glycerone phosphate) from glycolysis is used by the cytosolic enzyme glycerol-3-phosphate dehydrogenase [NAD(+)] to synthesize sn-glycerol 3-phosphate. Second, the mitochondrial outer membrane enzyme glycerol-3-phosphate acyltransferase esterifies an acyl-group to the sn-1 position of sn-glycerol 3-phosphate to form 1-acyl-sn-glycerol 3-phosphate (lysophosphatidic acid or LPA). Third, the enzyme 1-acyl-sn-glycerol-3-phosphate acyltransferase converts LPA into phosphatidic acid (PA or 1,2-diacyl-sn-glycerol 3-phosphate) by esterifying an acyl-group to the sn-2 position of the glycerol backbone. PA is then transferred to the inner mitochondrial membrane to continue cardiolipin synthesis. Fourth, magnesium-dependent phosphatidate cytidylyltransferase catalyzes the conversion of PA into CDP-diacylglycerol. Fifth, CDP-diacylglycerol--glycerol-3-phosphate 3-phosphatidyltransferase synthesizes phosphatidylglycerophosphate (PGP). Sixth, phosphatidylglycerophosphatase and protein-tyrosine phosphatase dephosphorylates PGP to form phosphatidylglycerol (PG). Last, cardiolipin synthase catalyzes the synthesis of cardiolipin by transferring a phosphatidyl group from a second CDP-diacylglycerol to PG. It requires a divalent metal cation cofactor.

Reactions among these elements
1. Dihydroxyacetone phosphate + NADH => Glycerol 3-phosphate + NAD; enzyme: Glycerol-3-phosphate dehydrogenase [NAD(+)], cytoplasmic (GPD1)
2. CDP-DG(14:0/16:1(9Z)) + Glycerol 3-phosphate => PGP(14:0/16:1(9Z)) + Cytidine monophosphate; enzyme: CDP-diacylglycerol--glycerol-3-phosphate 3-phosphatidyltransferase, mitochondrial
3. Tetradecanoyl-CoA  + Glycerol 3-phosphate => Coenzyme A + LysoPA(14:0/0:0); enzyme: Glycerol-3-phosphate acyltransferase (GPAM), glycerol-3-phosphate acyltransferase
4. LysoPA(14:0/0:0) + Palmitoleyl-CoA => Coenzyme A + PA(14:0/16:1(9Z)); enzyme: 1-Acyl-sn-glycerol-3-phosphate acyltransferase epsilon

Proteins
Glycerol-3-phosphate dehydrogenase [NAD(+)], cytoplasmic (GPD1, P21695); 1-Acyl-sn-glycerol-3-phosphate acyltransferase epsilon (AGPAT5, Q9NUQ2); Phosphatidate cytidylyltransferase 2 (CDS2, O95674); CDP-diacylglycerol--glycerol-3-phosphate 3-phosphatidyltransferase, mitochondrial (PGS1, Q32NB8); Phosphatidylglycerophosphatase and protein-tyrosine phosphatase 1 (PTPMT1, Q8WUK0); Cardiolipin synthase (CRLS1, Q9UJA2); Glycerol-3-phosphate acyltransferase

Genes in the diagram
GPAM

Metabolites
CDP-DG(14:0/16:1(9Z)); CDP-DG(16:0/22:5(7Z,10Z,13Z,16Z,19Z)); Coenzyme A; Cytidine monophosphate; Cytidine triphosphate; Dihydroxyacetone phosphate; Glycerol 3-phosphate; Hydrogen Ion; LysoPA(14:0/0:0); NAD; NADH; PA(14:0/16:1(9Z)); Palmitoleyl-CoA; PG(16:0/16:0); PGP(14:0/16:1(9Z)); Phosphate; Pyrophosphate; Tetradecanoyl-CoA ; Water

References
PMID 16678169, PMID 21173190, PMID 22409430, PMID 18238778, PMID 24549054, PMID 7772607, PMID 14702039, PMID 17974005